C_leptum (behzadk/ParaGEM): Arginine and proline metabolism
Organism: an organism or community that the file does not name
20 reactions and 18 genes.
The model file names no subsystems; reactions are grouped by the subsystem or pathway that their identifiers have in BiGG, VMH, KEGG or MetaCyc, so a group may be only a fragment of its pathway.

reaction | equation | compartment | EC | gene rule | PMID
ACOTA: Acetylornithine transaminase | N2-Acetyl-L-ornithine + 2-Oxoglutarate <=> N-Acetyl-L-glutamate 5-semialdehyde + L-Glutamate | cytosol | 2.6.1.11 | EDO59601_1 | -
AGPR: N-acetyl-g-glutamyl-phosphate reductase | N-Acetyl-L-glutamate 5-semialdehyde + NADP+ + Phosphate <=> N-Acetyl-L-glutamyl 5-phosphate + H+ + NADPH | cytosol | 1.2.1.38 | EDO59598_1 | -
NACODA: N-acetylornithine deacetylase | N-Acetyl-L-glutamate 5-semialdehyde + H2O => Acetate + L-Glutamate 5-semialdehyde | cytosol | - | - | -
G5SADs: L-glutamate 5-semialdehyde dehydratase (spontaneous) | L-Glutamate 5-semialdehyde => 1-Pyrroline-5-carboxylate + H+ + H2O | cytosol | - | none (spontaneous) | -
P5CR: Pyrroline-5-carboxylate reductase | 1-Pyrroline-5-carboxylate + 2 H+ + NADPH => NADP+ + L-Proline | cytosol | 1.5.1.2 | EDO60295_1 | -
P5CRx: Pyrroline-5-carboxylate reductase(nadh) | 1-Pyrroline-5-carboxylate + 2 H+ + NADH => NAD+ + L-Proline | cytosol | 1.5.99.8 | EDO60295_1 | -
ACGS: N-acetylglutamate synthase | Acetyl-CoA + L-Glutamate => N-Acetyl-L-glutamate + CoA + H+ | cytosol | 2.3.1.1 | EDO59599_1 | -
ACGK: Acetylglutamate kinase | N-Acetyl-L-glutamate + ATP => N-Acetyl-L-glutamyl 5-phosphate + ADP | cytosol | 2.7.2.8 | EDO59600_1 | -
GLU5K: Glutamate 5-kinase | ATP + L-Glutamate => ADP + L-Glutamate 5-phosphate | cytosol | 2.7.2.11 | EDO60376_1 or EDO62192_1 | -
G5SD: Glutamate-5-semialdehyde dehydrogenase | L-Glutamate 5-phosphate + H+ + NADPH => L-Glutamate 5-semialdehyde + NADP+ + Phosphate | cytosol | 1.2.1.41 | EDO62191_1 | -
ADMDC: Adenosylmethionine decarboxylase | S-Adenosyl-L-methionine + H+ => S-Adenosylmethioninamine + CO2 | cytosol | 4.1.1.50 | EDO61984_1 | -
SPMS: Spermidine synthase | S-Adenosylmethioninamine + Putrescine => 5-Methylthioadenosine + H+ + Spermidine | cytosol | 2.5.1.16 | EDO61989_1 | -
MTAN: Methylthioadenosine nucleosidase | 5-Methylthioadenosine + H2O => 5-Methylthio-D-ribose + Adenine | cytosol | 3.2.2.9 | EDO60900_1 | -
CBPS: Carbamoyl-phosphate synthase (glutamine-hydrolysing) | 2 ATP + L-Glutamine + H2O + Bicarbonate => 2 ADP + Carbamoyl phosphate + L-Glutamate + 2 H+ + Phosphate | cytosol | 6.3.5.5 | EDO61025_1 and EDO61026_1 | -
OCBT: Ornithine carbamoyltransferase | Carbamoyl phosphate + Ornithine <=> L-Citrulline + H+ + Phosphate | cytosol | 2.1.3.3 | EDO59602_1 | -
ARGSS: Argininosuccinate synthase | L-Aspartate + ATP + L-Citrulline => AMP + N(omega)-(L-Arginino)succinate + H+ + Diphosphate | cytosol | 6.3.4.5 | EDO59594_1 | -
ARGSL: Argininosuccinate lyase | N(omega)-(L-Arginino)succinate <=> L-Arginine + Fumarate | cytosol | 4.3.2.1 | EDO59597_1 | -
ARGDC: Arginine decarboxylase | L-Arginine + H+ => Agmatine + CO2 | cytosol | 4.1.1.19 | EDO61987_1 | -
AGMT: Agmatinase | Agmatine + H2O => Putrescine + Urea | cytosol | 3.5.3.11 | EDO61990_1 | -
ORNDC: Ornithine Decarboxylase | H+ + Ornithine => CO2 + Putrescine | cytosol | 4.1.1.17 | EDO61987_1 | -